Pyrimidine metabolism in Rickettsia prowazekii str. RpGvF24
Subsystem of Path2Models BMID000000140809, a genome-scale metabolic model of Rickettsia prowazekii str. RpGvF24. It holds 26 reactions and 25 genes.
The model assigns no subsystems; reactions are grouped by the KEGG pathway of their KEGG reaction, so a group may be only a fragment of its pathway. Arrows are two-way because the pipeline did not curate directions.

reaction | equation | compartment | EC | gene rule | PMID
ATP:UMP phosphotransferase | UDP + ADP <=> ATP + UMP(2-) | intracellular | 2.7.4.14, 2.7.4.22, 2.7.4.25, 2.7.4.4 | MA7_00750 or MA7_02500 | -
ATP:UDP phosphotransferase | H(+) + UDP + ATP <=> UTP (3-) + ADP | intracellular | 2.7.4.6 | MA7_00265 | -
UTP:RNA uridylyltransferase | diphosphate(3-) + A 3'-phosphopolynucleotide <=> UTP (3-) + A 3'-phosphopolynucleotide | intracellular | 2.7.7.48, 2.7.7.52, 2.7.7.6 | MA7_00675 or MA7_00680 or MA7_02770 or MA7_03045 | -
polyribonucleotide:phosphate uridylyltransferase | UDP + A 3'-phosphopolynucleotide <=> A 3'-phosphopolynucleotide + phosphate | intracellular | 2.7.7.8 | MA7_02420 | -
CTP:RNA cytidylyltransferase (DNA-directed) | A 3'-phosphopolynucleotide + CTP(3-) <=> diphosphate(3-) + A 3'-phosphopolynucleotide | intracellular | 2.7.7.48, 2.7.7.6 | MA7_00675 or MA7_00680 or MA7_02770 or MA7_03045 | -
polyribonucleotide:phosphate cytidylyltransferase | CDP + A 3'-phosphopolynucleotide <=> A 3'-phosphopolynucleotide + phosphate | intracellular | 2.7.7.8 | MA7_02420 | -
Deoxycytidine triphosphate:DNA deoxynucleotidyltransferase (DNA-directed) | diphosphate(3-) + DNA <=> dCTP(3-) + DNA | intracellular | 2.7.7.7 | MA7_00830 or MA7_00920 or MA7_02030 or MA7_03540 or MA7_03755 or MA7_03765 or MA7_04185 or MA7_04220 | -
ATP:dCDP phosphotransferase | H(+) + ATP + dCDP <=> dCTP(3-) + ADP | intracellular | 2.7.4.6 | MA7_00265 | -
dCTP aminohydrolase | H(+) + H2O + dCTP(3-) <=> NH4(+) + dUTP(3-) | intracellular | 3.5.4.13, 3.5.4.14 | MA7_00335 | -
dUTP nucleotidohydrolase | H2O + dUTP(3-) <=> H(+) + diphosphate(3-) + dUMP | intracellular | 3.6.1.19, 3.6.1.23 | MA7_01930 | -
5,10-methylenetetrahydrofolate,NADPH:dUMP C-methyltransferase | H(+) + (6R)-5,10-methylenetetrahydrofolate + dUMP + NADPH <=> dTMP + NADP(+) + (6S)-5,6,7,8-tetrahydrofolate | intracellular | 2.1.1.148 | MA7_01460 | -
ATP:dTMP phosphotransferase | dTDP + ADP <=> dTMP + ATP | intracellular | 2.7.4.12, 2.7.4.9 | MA7_03280 | -
NADPH:oxidized-thioredoxin oxidoreductase | H(+) + thioredoxin disulfide + NADPH <=> thioredoxin + NADP(+) | intracellular | 1.6.4.5, 1.8.1.9 | MA7_02160 or MA7_02470 | -
2'-Deoxyuridine 5'-diphosphate:oxidized-thioredoxin 2'-oxidoreductase | thioredoxin + UDP <=> thioredoxin disulfide + H2O + dUDP | intracellular | 1.17.4.1 | MA7_02460 or MA7_02465 | -
ATP:dUDP phosphotransferase | H(+) + ATP + dUDP <=> dUTP(3-) + ADP | intracellular | 2.7.4.6 | MA7_00265 | -
ATP:dUMP phosphotransferase | dUDP + ADP <=> dUMP + ATP | intracellular | 2.7.4.14, 2.7.4.22, 2.7.4.25, 2.7.4.4, 2.7.4.9, 2.7.4.- | MA7_03280 | -
2'-Deoxycytidine diphosphate:oxidized-thioredoxin 2'-oxidoreductase | thioredoxin + CDP <=> thioredoxin disulfide + H2O + dCDP | intracellular | 1.17.4.1 | MA7_02460 or MA7_02465 | -
ATP:dCMP phosphotransferase | dCDP + ADP <=> dCMP(2-) + ATP | intracellular | 2.7.4.14, 2.7.4.25, 2.7.4.- | MA7_02500 | -
dCDP nucleotidohydrolase | H2O + dCDP <=> H(+) + dCMP(2-) + phosphate | intracellular | 3.6.1.12, 3.6.1.15, 3.6.1.19, 3.6.1.6, 3.6.1.9 | MA7_02500 | -
deoxythymidine triphosphate:DNA deoxynucleotidyltransferase (DNA-directed) | diphosphate(3-) + DNA <=> dTTP(3-) + DNA | intracellular | 2.7.7.7 | MA7_00830 or MA7_00920 or MA7_02030 or MA7_03540 or MA7_03755 or MA7_03765 or MA7_04185 or MA7_04220 | -
ATP:dTDP phosphotransferase | H(+) + dTDP + ATP <=> dTTP(3-) + ADP | intracellular | 2.7.4.6 | MA7_00265 | -
CTP aminohydrolase | H(+) + H2O + CTP(3-) <=> UTP (3-) + NH4(+) | intracellular | 3.5.4.13 | MA7_00335 | -
UTP:ammonia ligase (ADP-forming) | 2 H(+) + CTP(3-) + ADP + phosphate <=> UTP (3-) + NH4(+) + ATP | intracellular | 6.3.4.2 | MA7_01835 | -
UTP:L-glutamine amido-ligase (ADP-forming) | 2 H(+) + CTP(3-) + ADP + L-glutamate + phosphate <=> UTP (3-) + H2O + ATP + L-glutamine zwitterion | intracellular | 6.3.4.2 | MA7_01835 | -
ATP:CDP phosphotransferase | H(+) + CDP + ATP <=> CTP(3-) + ADP | intracellular | 2.7.4.3, 2.7.4.6 | MA7_00265 | -
ATP:CMP phosphotransferase | CDP + ADP <=> ATP + CMP | intracellular | 2.7.4.14, 2.7.4.25, 2.7.4.3 | MA7_02500 | -

Genes: MA7_02460, MA7_02465, MA7_00750, MA7_02500, MA7_01460, MA7_02420, MA7_00675, MA7_00680, MA7_02770, MA7_03045, MA7_00265, MA7_00335, MA7_01835, MA7_02160, MA7_02470, MA7_00830, MA7_00920, MA7_02030, MA7_03540, MA7_03755, MA7_03765, MA7_04185, MA7_04220, MA7_01930, MA7_03280